AGORA2 Bacillus mycoides VDM022: Folate metabolism
Organism: Bacillus mycoides VDM022
29 reactions and 43 genes.

1. 4-amino-4-deoxychorismate synthase, EC 2.6.1.85
   chorismate + L-glutamine => 4-amino-4-deoxychorismate + L-glutamate  (cytosol)
   Genes: 1053247.3.8_21.peg or 1053247.3.9_22.peg

2. 4-aminobenzoate synthase, EC 4.1.3.38
   4-amino-4-deoxychorismate => 4-Aminobenzoate + H+ + Pyruvate  (cytosol)
   Genes: 1053247.3.7.peg

3. dihydropteroate synthase, EC 2.5.1.15
   2-Amino-4-hydroxy-6-hydroxymethyl-7,8-dihydropteridine + 4-Aminobenzoate => Dihydropteroate + H2O  (cytosol)
   Genes: (IKM_RS00030 or WP_002167275.1) or (WP_002186289.1 or WP_002185595.1)

4. dihydrofolate synthase, EC 6.3.2.12
   ATP + Dihydropteroate + L-glutamate => ADP + 7,8-Dihydrofolate + H+ + phosphate  (cytosol)
   Genes: 1053247.3.1131_11_19.peg

5. dihydrofolate reductase, EC 1.5.1.3
   7,8-Dihydrofolate + NADP+ <=> Folate + NADPH  (cytosol)
   Genes: IKM_RS16330 or WP_002185953.1 or IKM_RS24900

6. Dihydrofolate Reductase, EC 1.5.1.3
   7,8-Dihydrofolate + H+ + NADPH <=> NADP+ + 5,6,7,8-Tetrahydrofolate  (cytosol)
   Genes: 1053247.3.3395_12.peg or 1053247.3.5151_12.peg or 1053247.3.6_16.peg

7. 5-Formyltetrahydrofolate:L-glutamate N-formiminotransferase
   5-formyltetrahydrofolate(2-) + L-glutamate <=> H+ + N-Formyl-L-glutamate + 5,6,7,8-Tetrahydrofolate  (cytosol)
   Genes: WP_002185057.1 or IKM_RS08445 or IKM_RS11610

8. TetrahydrofolateL-glutamate gamma-ligase (ADP-forming), EC 6.3.2.17
   ATP + L-glutamate + 5,6,7,8-Tetrahydrofolate => ADP + H+ + phosphate + Tetrahydrofolyl-[Glu](2)  (cytosol)
   Genes: 1053247.3.1131_11_19.peg

9. Formate-Tetrahydrofolate Ligase, EC 6.3.2.17
   ATP + Formate + 5,6,7,8-Tetrahydrofolate => 10-Formyltetrahydrofolate + ADP + phosphate  (cytosol)
   Genes: IKM_RS16795 or WP_002031556.1

10. Folylpolyglutamate Synthetase (10Fthf), EC 6.3.2.17
   10-Formyltetrahydrofolate + ATP + 4 L-glutamate => 10-formyltetrahydrofolate-[Glu](5) + ADP + 3 H2O + H+ + phosphate  (cytosol)
   Genes: IKM_RS05525 and IKM_RS05525

11. Methenyltetrahydrofolate Cyclohydrolase, EC 3.5.4.9
   H2O + 5,10-Methenyltetrahydrofolate <=> 10-Formyltetrahydrofolate + H+  (cytosol)
   Genes: (WP_002031556.1 or IKM_RS16795) or (IKM_RS06845 and IKM_RS06845)

12. Glutamate formiminotransferase (EC 2.1.2.5) @ Glutamate formyltransferase
   5-Formiminotetrahydrofolate + L-glutamate <=> N-Formimidoyl-L-glutamate + H+ + 5,6,7,8-Tetrahydrofolate  (cytosol)
   Genes: IKM_RS11610 or IKM_RS08445 or WP_002185057.1

13. Glycine Cleavage System, EC 2.1.2.10
   Glycine + NAD+ + 5,6,7,8-Tetrahydrofolate => CO2 + 5,10-Methylenetetrahydrofolate + NADH + Ammonium  (cytosol)
   Genes: IKM_RS23295 or WP_002186802.1

14. methylenetetrahydrofolate reductase NADPH2, EC 1.5.1.20
   5-Methyltetrahydrofolate + NADP+ <=> 2 H+ + 5,10-Methylenetetrahydrofolate + NADPH  (cytosol)
   Genes: IKM_RS06485

15. Methylenetetrahydrofolate Dehydrogenase (NADP), EC 1.5.1.5
   5,10-Methylenetetrahydrofolate + NADP+ <=> 5,10-Methenyltetrahydrofolate + NADPH  (cytosol)
   Genes: IKM_RS06845 and IKM_RS06845

16. aminomethyltransferase
   5-formyltetrahydrofolate(2-) + H+ <=> H2O + 5,10-Methenyltetrahydrofolate  (cytosol)
   Genes: IKM_RS23295 or WP_002186802.1

17. rxn03005
   N2-Formyl-N1-(5-phospho-D-ribosyl)glycinamide + 2 H+ + 5,6,7,8-Tetrahydrofolate <=> N1-(5-Phospho-D-ribosyl)glycinamide + H2O + 5,10-Methenyltetrahydrofolate  (cytosol)
   Genes: WP_002186802.1 or IKM_RS23295

18. dihydropteroate synthase, EC 2.5.1.15
   2-Amino-4-hydroxy-6-hydroxymethyl-7,8-dihydropteridine diphosphate + 4-Aminobenzoate => Dihydropteroate + Diphosphate  (cytosol)
   Genes: 1053247.3.6_16.peg

19. alkaline phosphatase (Dihydroneopterin), EC 3.1.3.1
   7,8-dihydroneopterin 3-triphosphate(4-) + 3 H2O => Dihydroneopterin + 2 H+ + 3 phosphate  (cytosol)
   Genes: WP_002129815.1 or WP_002129171.1 or WP_000435001.1 or IKM_RS11065 or IKM_RS06060 or WP_002029574.1 or WP_002185191.1 or WP_002034486.1 or WP_002185371.1

20. dihydroneopterin aldolase, EC 4.1.2.25
   Dihydroneopterin => 2-Amino-4-hydroxy-6-hydroxymethyl-7,8-dihydropteridine + glycolaldehyde  (cytosol)
   Genes: 1053247.3.5_7.peg

21. 2-amino-4-hydroxy-6-hydroxymethyldihydropteridine diphosphokinase, EC 2.7.6.3
   2-Amino-4-hydroxy-6-hydroxymethyl-7,8-dihydropteridine + ATP => 2-Amino-4-hydroxy-6-hydroxymethyl-7,8-dihydropteridine diphosphate + AMP + H+  (cytosol)
   Genes: 1053247.3.4.peg

22. Meso-diaminopimelate D-dehydrogenase, EC 1.4.1.16
   meso-2,6-Diaminoheptanedioate + H2O + NADP+ <=> H+ + L-2-Amino-6-oxopimelate + NADPH + Ammonium  (cytosol)
   Genes: 1053247.3.4114.peg

23. Dihydroneopterin triphosphate pyrophosphatase, EC 3.6.1.-
   7,8-dihydroneopterin 3-triphosphate(4-) + H2O => Dihydroneopterin monophosphate + H+ + Diphosphate  (cytosol)

24. Dihydroneopterin monophosphate dephosphorylase, EC 3.6.1.-
   Dihydroneopterin monophosphate + H2O => Dihydroneopterin + phosphate  (cytosol)

25. 5-Formethyltetrahydrofolate Cyclo-Ligase, EC 6.3.3.2
   5-formyltetrahydrofolate(2-) + ATP => ADP + 5,10-Methenyltetrahydrofolate + phosphate  (cytosol)
   Genes: WP_002015142.1 or IKM_RS06440 or WP_002129024.1

26. GTP 7, 8-8, 9-Dihydrolase, EC 3.5.4.16
   GTP + H2O => Formamidopyrimidine nucleoside triphosphate  (cytosol)
   Genes: (IKM_RS29755 or IKM_RS19240) or (WP_002185532.1 or IKM_RS12430)

27. Formamidopyrimidine Nucleoside Triphosphate 7, 8-8, 9-Dihydrolase, EC 3.5.4.16
   Formamidopyrimidine nucleoside triphosphate + H2O => 2,5-Diaminopyrimidine nucleoside triphosphate + Formate + H+  (cytosol)
   Genes: (IKM_RS29755 or IKM_RS19240) or (IKM_RS12430 or WP_002185532.1)

28. GTP 7, 8-8, 9-Dihydrolase, EC 3.5.4.16
   2,5-Diaminopyrimidine nucleoside triphosphate => 2,5-Diamino-6-(5-triphosphoryl-3,4-trihydroxy-2-oxopentyl)- amino-4-oxopyrimidine  (cytosol)
   Genes: (IKM_RS19240 or IKM_RS29755) or (WP_002185532.1 or IKM_RS12430)

29. 2-Amino-4-Hydroxy-6- (Erythro-1, 2, 3-Trihydroxypropyl) Dihydropteridine Triphosphate 7, 8-8, 9-Dihydrolase, EC 3.5.4.16
   7,8-dihydroneopterin 3-triphosphate(4-) + H2O => 2,5-Diamino-6-(5-triphosphoryl-3,4-trihydroxy-2-oxopentyl)- amino-4-oxopyrimidine  (cytosol)
   Genes: (IKM_RS29755 or IKM_RS19240) or (IKM_RS12430 or WP_002185532.1)